Sphingolipid metabolism in [Clostridium] sp. CAG:1013 (metagenomic species pangenome msp_0577)
Subsystem of Gut microbiome atlas model msp_0577, a genome-scale metabolic model of [Clostridium] sp. CAG:1013 (metagenomic species pangenome msp_0577). It holds 6 reactions.
The model file names no subsystems; reactions are grouped by the subsystem or pathway that their identifiers have in BiGG, VMH, KEGG or MetaCyc, so a group may be only a fragment of its pathway.

1. beta-D-Galactosyl-1,4-beta-D-glucosylceramide galactohydrolase (rxn02409), EC 3.2.1.23
   H2O + LacCer → beta D-Galactose + Glucocerebroside  (cytosol)

2. D-Glucosyl-N-acylsphingosine glucohydrolase (rxn01089), EC 3.2.1.45
   H2O + Glucocerebroside → D-Glucose + Ceramide  (cytosol)

3. Acylneuraminyl hydrolase (rxn02821), EC 3.2.1.18
   H2O + GM4 → Neu5Ac + Cerebroside  (cytosol)

4. Sulfatide sulfohydrolase (rxn06798), EC 3.1.6.1, 3.1.6.8
   H2O + Sulfatide → Sulfate + H+ + Cerebroside  (cytosol)

5. beta-D-Galactosyl-1,4-beta-D-glucosylceramide galactohydrolase (rxn11567), EC 3.2.1.23
   H2O + LacCer → Galactose + Glucocerebroside  (cytosol)

6. Digalactosylceramide galactohydrolase (rxn11587), EC 3.2.1.22
   H2O + Digalactosylceramide → Galactose + Cerebroside  (cytosol)